# Base excision repair - Haemophilus influenzae PittEE (nontypeable)
KEGG pathway hip03410
Organism: Haemophilus influenzae PittEE (nontypeable) (Prokaryotes > Bacteria > other Gammaproteobacteria > Haemophilus)
Projected from a reference pathway through KEGG orthologs, so not all of it need apply to this organism.
Class: Genetic Information Processing > Replication and repair

Genes
* modC (CGSHiEE_03590): molybdate transporter ATP-binding subunit [K10773; EC 3.2.2.-, 4.2.99.18]
* CGSHiEE_03220: uracil-DNA glycosylase [K03648; EC 3.2.2.27]
* CGSHiEE_08300: hypothetical protein [K03575; EC 3.2.2.31]
* CGSHiEE_07235: formamidopyrimidine-DNA glycosylase [K10563; EC 3.2.2.23, 4.2.99.18]
* CGSHiEE_08930: DNA-3-methyladenine glycosylase [K01246; EC 3.2.2.20]
* CGSHiEE_03095: exodeoxyribonuclease III [K01142; EC 3.1.11.2]
* CGSHiEE_07760: DNA polymerase I [K02335; EC 2.7.7.7]
* CGSHiEE_05965: single-stranded-DNA-specific exonuclease RecJ [K07462; EC 3.1.-.-]
* CGSHiEE_06560: DNA ligase [K01972; EC 6.5.1.2]
